Riboflavin metabolism in Streptobacillus moniliformis
Subsystem of 34105.52 (emmamglass/PATHGENN), a genome-scale metabolic model of Streptobacillus moniliformis. It holds 4 reactions and 8 genes.
The model file names no subsystems; reactions are grouped by the subsystem or pathway that their identifiers have in BiGG, VMH, KEGG or MetaCyc, so a group may be only a fragment of its pathway.
Identifiers like erm:EYR00_04730 are KEGG genes, often of other species, which seem to stand in for this genome's matching genes.

1. 5-amino-6-(5-phosphoribitylamino)uracil phosphatase, EC 3.1.3.-, 3.1.3.104
   5-Amino-6--5-phosphoribitylaminouracil + H2O → 4--1-D-Ribitylamino-5-aminouracil + Phosphate  (cytosol)
   Genes: erm:EYR00_04730 or eml:EMELA_v1c07150 or oih:OB2536 or bkw:BkAM31D_06720 or bly:A2T55_15800

2. Fmn Hydrolase, EC 3.1.3.-, 3.1.3.102, 3.1.3.2
   FMN + H2O → Riboflavin + Phosphate + H+  (cytosol)
   Genes: erm:EYR00_04730 or smf:Smon_1155

3. ATP:riboflavin 5'-phosphotransferase, EC 2.7.1.26
   ATP + Riboflavin ⇌ ADP + FMN  (cytosol)
   Genes: smf:Smon_0763 or sbr:SY1_23010

4. ATP:FMN adenylyltransferase, EC 2.7.7.2
   ATP + FMN → FAD + PPi  (cytosol)
   Genes: smf:Smon_0763 or sbr:SY1_23010

Genes: erm:EYR00_04730, eml:EMELA_v1c07150, oih:OB2536, bkw:BkAM31D_06720, bly:A2T55_15800, smf:Smon_1155, smf:Smon_0763, sbr:SY1_23010